ViNE_precursor (diCenzo-GC/ViNE_Reconstruction): starch degradation II
Organism: an organism or community that the file does not name
7 reactions.

reaction | equation | compartment | EC | gene rule | PMID
Leave_RXN-12391_H: RXN-12391 | Leave_MALTOTRIOSE -> 2 Leave_Starch + Leave_GLC | H | - | - | -
Root_RXN-12391_H: RXN-12391 | Root_MALTOTRIOSE -> 2 Root_Starch + Root_GLC | H | - | - | -
NoduleI_RXN-12391_H: RXN-12391 | NoduleI_MALTOTRIOSE -> 2 NoduleI_Starch + NoduleI_GLC | H | - | - | -
NoduleIId_RXN-12391_H: RXN-12391 | NoduleIId_MALTOTRIOSE -> 2 NoduleIId_Starch + NoduleIId_GLC | H | - | - | -
NoduleIIp_RXN-12391_H: RXN-12391 | NoduleIIp_MALTOTRIOSE -> 2 NoduleIIp_Starch + NoduleIIp_GLC | H | - | - | -
NoduleIZ_RXN-12391_H: RXN-12391 | NoduleIZ_MALTOTRIOSE -> 2 NoduleIZ_Starch + NoduleIZ_GLC | H | - | - | -
NoduleIII_RXN-12391_H: RXN-12391 | NoduleIII_MALTOTRIOSE -> 2 NoduleIII_Starch + NoduleIII_GLC | H | - | - | -